# Degradation of aromatic compounds - Klebsiella pneumoniae JM45
KEGG pathway kpj01220
Organism: Klebsiella pneumoniae JM45 (Prokaryotes > Bacteria > Enterobacteria > Klebsiella)
Genes are placed on KEGG's reference pathway by orthology. The organism may not use every step.
Class: Pathway map

Benzoate degradation, benzoate => catechol / methylbenzoate => methylcatechol (module M00551, complete in this genome)
1. Benzoate => (1R,6S)-1,6-Dihydroxycyclohexa-2,4-diene-1-carboxylate. Benzoate + NADH + H+ + Oxygen <=> (1R,6S)-1,6-Dihydroxycyclohexa-2,4-diene-1-carboxylate + NAD+ (R05621, EC 1.14.12.10). Catalysed by benzoate/toluate 1,2-dioxygenase subunit alpha: N559_2418; benzoate/toluate 1,2-dioxygenase subunit beta: N559_2419; benzoate/toluate 1,2-dioxygenase reductase component: N559_2420.
2. (1R,6S)-1,6-Dihydroxycyclohexa-2,4-diene-1-carboxylate => Catechol. (1R,6S)-1,6-Dihydroxycyclohexa-2,4-diene-1-carboxylate + NAD+ <=> Catechol + NADH + CO2 + H+ (R00813, EC 1.3.1.25). Catalysed by dihydroxycyclohexadiene carboxylate dehydrogenase: N559_2421.
3. New starting compound: Toluate => cis-1,2-Dihydroxy-4-methylcyclohexa-3,5-diene-1-carboxylate. Toluate + Oxygen + NADH + H+ <=> cis-1,2-Dihydroxy-4-methylcyclohexa-3,5-diene-1-carboxylate + NAD+ (R05290, EC 1.14.12.-). Catalysed by benzoate/toluate 1,2-dioxygenase subunit alpha: N559_2418; benzoate/toluate 1,2-dioxygenase subunit beta: N559_2419; benzoate/toluate 1,2-dioxygenase reductase component: N559_2420.
4. cis-1,2-Dihydroxy-4-methylcyclohexa-3,5-diene-1-carboxylate => 4-Methylcatechol. cis-1,2-Dihydroxy-4-methylcyclohexa-3,5-diene-1-carboxylate + NAD+ <=> 4-Methylcatechol + CO2 + NADH + H+ (R05292, EC 1.3.1.67). Catalysed by dihydroxycyclohexadiene carboxylate dehydrogenase: N559_2421.
5. New starting compound: o-Toluate => 1,2-Dihydroxy-6-methylcyclohexa-3,5-dienecarboxylate. o-Toluate + Oxygen + NADH + H+ <=> 1,2-Dihydroxy-6-methylcyclohexa-3,5-dienecarboxylate + NAD+ (R05428, EC 1.14.12.-). Catalysed by benzoate/toluate 1,2-dioxygenase subunit alpha: N559_2418; benzoate/toluate 1,2-dioxygenase subunit beta: N559_2419; benzoate/toluate 1,2-dioxygenase reductase component: N559_2420.
6. 1,2-Dihydroxy-6-methylcyclohexa-3,5-dienecarboxylate => 2,3-Dihydroxytoluene. 1,2-Dihydroxy-6-methylcyclohexa-3,5-dienecarboxylate + NAD+ <=> 2,3-Dihydroxytoluene + NADH + CO2 + H+ (R05314, EC 1.3.1.68). Catalysed by dihydroxycyclohexadiene carboxylate dehydrogenase: N559_2421.
7. New starting compound: m-Methylbenzoate => 1,6-Dihydroxy-5-methylcyclohexa-2,4-dienecarboxylate. m-Methylbenzoate + NADH + Oxygen + H+ <=> 1,6-Dihydroxy-5-methylcyclohexa-2,4-dienecarboxylate + NAD+ (R05665, EC 1.14.12.-). Catalysed by benzoate/toluate 1,2-dioxygenase subunit alpha: N559_2418; benzoate/toluate 1,2-dioxygenase subunit beta: N559_2419; benzoate/toluate 1,2-dioxygenase reductase component: N559_2420.
8. 1,6-Dihydroxy-5-methylcyclohexa-2,4-dienecarboxylate => 2,3-Dihydroxytoluene. 1,6-Dihydroxy-5-methylcyclohexa-2,4-dienecarboxylate + NAD+ <=> 2,3-Dihydroxytoluene + CO2 + NADH + H+ (R05309, EC 1.3.1.-). Catalysed by dihydroxycyclohexadiene carboxylate dehydrogenase: N559_2421.

Homoprotocatechuate degradation, homoprotocatechuate => 2-oxohept-3-enedioate (module M00533, complete in this genome)
1. 3,4-Dihydroxyphenylacetate => 2-Hydroxy-5-carboxymethylmuconate semialdehyde. 3,4-Dihydroxyphenylacetate + Oxygen <=> 2-Hydroxy-5-carboxymethylmuconate semialdehyde (R03303, EC 1.13.11.15). Catalysed by 3,4-dihydroxyphenylacetate 2,3-dioxygenase: N559_4510.
2. 2-Hydroxy-5-carboxymethylmuconate semialdehyde => 5-Carboxymethyl-2-hydroxymuconate. 2-Hydroxy-5-carboxymethylmuconate semialdehyde + NAD+ + H2O <=> 5-Carboxymethyl-2-hydroxymuconate + NADH + H+ (R04418, EC 1.2.1.60). Catalysed by 5-carboxymethyl-2-hydroxymuconic-semialdehyde dehydrogenase: N559_4509.
3. 5-Carboxymethyl-2-hydroxymuconate <=> 5-Carboxy-2-oxohept-3-enedioate (R04379, EC 5.3.3.10). Catalysed by 5-carboxymethyl-2-hydroxymuconate isomerase: N559_4511.
4. 5-Carboxy-2-oxohept-3-enedioate => 2-Hydroxyhepta-2,4-dienedioate. 5-Carboxy-2-oxohept-3-enedioate <=> 2-Hydroxyhepta-2,4-dienedioate + CO2 (R04380, EC 4.1.1.68). Catalysed by 5-oxopent-3-ene-1,2,5-tricarboxylate decarboxylase / 2-hydroxyhepta-2,4-diene-1,7-dioate isomerase: N559_4507, N559_4508.
5. 2-Hydroxyhepta-2,4-dienedioate => 2-Oxohept-3-enedioate. 2-Oxohept-3-enedioate <=> 2-Hydroxyhepta-2,4-dienedioate (R04134, EC 5.3.3.-). Catalysed by 5-oxopent-3-ene-1,2,5-tricarboxylate decarboxylase / 2-hydroxyhepta-2,4-diene-1,7-dioate isomerase: N559_4507, N559_4508.

Catechol ortho-cleavage, catechol => 3-oxoadipate (module M00568, complete in this genome)
1. Catechol => cis,cis-Muconate. Catechol + Oxygen <=> cis,cis-Muconate (R00817, EC 1.13.11.1). Catalysed by catechol 1,2-dioxygenase: N559_2417.
2. cis,cis-Muconate <=> (S)-5-Oxo-2,5-dihydrofuran-2-acetate (R06989, EC 5.5.1.1). Catalysed by muconate cycloisomerase: N559_2415.
3. (S)-5-Oxo-2,5-dihydrofuran-2-acetate <=> 2-Oxo-2,3-dihydrofuran-5-acetate (R06990, EC 5.3.3.4). Catalysed by muconolactone D-isomerase: N559_2416.
4. 2-Oxo-2,3-dihydrofuran-5-acetate => 3-Oxoadipate. 2-Oxo-2,3-dihydrofuran-5-acetate + H2O <=> 3-Oxoadipate (R02991, EC 3.1.1.24). Catalysed by 3-oxoadipate enol-lactonase: N559_2783.

Trans-cinnamate degradation, trans-cinnamate => acetyl-CoA (module M00545, partly present)
1. trans-Cinnamate => cis-3-(3-Carboxyethenyl)-3,5-cyclohexadiene-1,2-diol. trans-Cinnamate + Oxygen + NADH + H+ <=> cis-3-(3-Carboxyethenyl)-3,5-cyclohexadiene-1,2-diol + NAD+ (R06783, EC 1.14.12.19). Catalysed by 3-phenylpropionate/trans-cinnamate dioxygenase ferredoxin reductase component: N559_0870.
2. cis-3-(3-Carboxyethenyl)-3,5-cyclohexadiene-1,2-diol => trans-2,3-Dihydroxycinnamate. Reaction R06785. No gene is listed for this step.
3. From the substrate of step 1: trans-Cinnamate => trans-3-Hydroxycinnamate. Reaction R06781. No gene is listed for this step.
4. trans-3-Hydroxycinnamate => trans-2,3-Dihydroxycinnamate. trans-3-Hydroxycinnamate + Oxygen + NADH + H+ <=> trans-2,3-Dihydroxycinnamate + H2O + NAD+ (R06787, EC 1.14.13.127). Catalysed by 3-(3-hydroxy-phenyl)propionate hydroxylase: N559_2167.
5. trans-2,3-Dihydroxycinnamate => 2-Hydroxy-6-ketononatrienedioate. trans-2,3-Dihydroxycinnamate + Oxygen <=> 2-Hydroxy-6-ketononatrienedioate (R06788, EC 1.13.11.16). Catalysed by 2,3-dihydroxyphenylpropionate 1,2-dioxygenase: N559_2168.
6. 2-Hydroxy-6-ketononatrienedioate => 2-Hydroxy-2,4-pentadienoate. Reaction R06789. No gene is listed for this step.
7. 2-Hydroxy-2,4-pentadienoate => 4-Hydroxy-2-oxopentanoate. 2-Hydroxy-2,4-pentadienoate + H2O <=> 4-Hydroxy-2-oxopentanoate (R02601, EC 4.2.1.80). Catalysed by 2-keto-4-pentenoate hydratase: N559_2171.
8. 4-Hydroxy-2-oxopentanoate => Acetaldehyde. Acetaldehyde + Pyruvate <=> 4-Hydroxy-2-oxopentanoate (R00750, EC 4.1.3.39). Catalysed by 4-hydroxy 2-oxovalerate aldolase: N559_2173.
9. Acetaldehyde => Acetyl-CoA. Acetaldehyde + CoA + NAD+ <=> Acetyl-CoA + NADH + H+ (R00228, EC 1.2.1.10). Catalysed by acetaldehyde dehydrogenase / alcohol dehydrogenase: N559_2080; acetaldehyde dehydrogenase: N559_2172.

Xylene degradation, xylene => methylbenzoate (module M00537, partly present)
1. p-Xylene => 4-Methylbenzyl alcohol. Reaction R05288. No gene is listed for this step.
2. 4-Methylbenzyl alcohol => p-Tolualdehyde. 4-Methylbenzyl alcohol + NAD+ <=> p-Tolualdehyde + NADH + H+ (R05282, EC 1.1.1.90). Catalysed by aryl-alcohol dehydrogenase: N559_2342.
3. p-Tolualdehyde => Toluate. p-Tolualdehyde + NADP+ + H2O <=> Toluate + NADPH + H+ (R05289, EC 1.2.1.28). Catalysed by benzaldehyde dehydrogenase (NAD): N559_2369.
4. New starting compound: o-Xylene => 2-Methylbenzyl alcohol. Reaction R05442. No gene is listed for this step.
5. 2-Methylbenzyl alcohol => 2-Methylbenzaldehyde. 2-Methylbenzyl alcohol + NAD+ <=> 2-Methylbenzaldehyde + NADH + H+ (R05348, EC 1.1.1.90). Catalysed by aryl-alcohol dehydrogenase: N559_2342.
6. 2-Methylbenzaldehyde => o-Toluate. 2-Methylbenzaldehyde + NADP+ + H2O <=> o-Toluate + NADPH + H+ (R05663, EC 1.2.1.28). Catalysed by benzaldehyde dehydrogenase (NAD): N559_2369.
7. New starting compound: m-Xylene => 3-Methylbenzyl alcohol. Reaction R05443. No gene is listed for this step.
8. 3-Methylbenzyl alcohol => 3-Methylbenzaldehyde. 3-Methylbenzyl alcohol + NAD+ <=> 3-Methylbenzaldehyde + NADH + H+ (R05347, EC 1.1.1.90). Catalysed by aryl-alcohol dehydrogenase: N559_2342.
9. 3-Methylbenzaldehyde => m-Methylbenzoate. 3-Methylbenzaldehyde + NADP+ + H2O <=> m-Methylbenzoate + NADPH + H+ (R05664, EC 1.2.1.28). Catalysed by benzaldehyde dehydrogenase (NAD): N559_2369.

Toluene degradation, toluene => benzoate (module M00538, partly present)
1. Toluene => Benzyl alcohol. Reaction R02550. No gene is listed for this step.
2. Benzyl alcohol => Benzaldehyde. Benzyl alcohol + NAD+ <=> Benzaldehyde + NADH + H+ (R01763, EC 1.1.1.90). Catalysed by aryl-alcohol dehydrogenase: N559_2342.
3. Benzaldehyde => Benzoate. Benzaldehyde + NAD+ + H2O <=> Benzoate + NADH + H+ (R01419, EC 1.2.1.28). Catalysed by benzaldehyde dehydrogenase (NAD): N559_2369.

Further reactions
- 2-Hydroxymuconate <=> gamma-Oxalocrotonate (R03966, EC 5.3.2.6). Catalysed by 4-oxalocrotonate tautomerase: N559_2396.
- 2-Hydroxy-5-methyl-cis,cis-muconate <=> 2-Oxo-5-methyl-cis-muconate (R05389, EC 5.3.2.6). Catalysed by 4-oxalocrotonate tautomerase: N559_2396.
- 4-Methylcatechol => 3-Methyl-cis,cis-hexadienedioate. 4-Methylcatechol + Oxygen <=> 3-Methyl-cis,cis-hexadienedioate (R05299, EC 1.13.11.1). Catalysed by catechol 1,2-dioxygenase: N559_2417.
- 3-Methyl-cis,cis-hexadienedioate <=> 3-Methylmuconolactone (R09229, EC 5.5.1.1). Catalysed by muconate cycloisomerase: N559_2415.
- Toluate => cis-1,2-Dihydroxy-4-methylcyclohexa-3,5-diene-1-carboxylate. Toluate + Oxygen + NADPH + H+ <=> cis-1,2-Dihydroxy-4-methylcyclohexa-3,5-diene-1-carboxylate + NADP+ (R05291, EC 1.14.12.-). Catalysed by benzoate/toluate 1,2-dioxygenase subunit alpha: N559_2418; benzoate/toluate 1,2-dioxygenase subunit beta: N559_2419; benzoate/toluate 1,2-dioxygenase reductase component: N559_2420.
- cis-1,2-Dihydroxy-4-methylcyclohexa-3,5-diene-1-carboxylate => 4-Methylcatechol. cis-1,2-Dihydroxy-4-methylcyclohexa-3,5-diene-1-carboxylate + NADP+ <=> 4-Methylcatechol + CO2 + NADPH + H+ (R05293, EC 1.3.1.67). Catalysed by dihydroxycyclohexadiene carboxylate dehydrogenase: N559_2421.
- 3,4-Dihydroxybenzoate => 3-Carboxy-cis,cis-muconate. 3,4-Dihydroxybenzoate + Oxygen <=> 3-Carboxy-cis,cis-muconate (R01631, EC 1.13.11.3). Catalysed by protocatechuate 3,4-dioxygenase, alpha subunit: N559_2338; protocatechuate 3,4-dioxygenase, beta subunit: N559_2339.
- 3-Carboxy-cis,cis-muconate => 2-Carboxy-2,5-dihydro-5-oxofuran-2-acetate. 2-Carboxy-2,5-dihydro-5-oxofuran-2-acetate <=> 3-Carboxy-cis,cis-muconate (R03307, EC 5.5.1.2). Catalysed by 3-carboxy-cis,cis-muconate cycloisomerase: N559_2784.
- 2-Carboxy-2,5-dihydro-5-oxofuran-2-acetate => 2-Oxo-2,3-dihydrofuran-5-acetate. 2-Carboxy-2,5-dihydro-5-oxofuran-2-acetate <=> 2-Oxo-2,3-dihydrofuran-5-acetate + CO2 (R03470, EC 4.1.1.44). Catalysed by 4-carboxymuconolactone decarboxylase: N559_0923, N559_2664, N559_2782, N559_5042.
- 4-Hydroxybenzoate => 3,4-Dihydroxybenzoate. 4-Hydroxybenzoate + Oxygen + NADPH + H+ <=> 3,4-Dihydroxybenzoate + NADP+ + H2O (R01298, EC 1.14.13.2). Catalysed by p-hydroxybenzoate 3-monooxygenase: N559_4473.
- Benzoate => (1R,6S)-1,6-Dihydroxycyclohexa-2,4-diene-1-carboxylate. Benzoate + NADPH + H+ + Oxygen <=> (1R,6S)-1,6-Dihydroxycyclohexa-2,4-diene-1-carboxylate + NADP+ (R05622, EC 1.14.12.10). Catalysed by benzoate/toluate 1,2-dioxygenase subunit alpha: N559_2418; benzoate/toluate 1,2-dioxygenase subunit beta: N559_2419; benzoate/toluate 1,2-dioxygenase reductase component: N559_2420.
- 3-Hydroxybenzaldehyde => 3-Hydroxybenzoate. 3-Hydroxybenzaldehyde + NAD+ + H2O <=> 3-Hydroxybenzoate + NADH + H+ (R07667, EC 1.2.1.28). Catalysed by benzaldehyde dehydrogenase (NAD): N559_2369.
- Phenol => 4-Hydroxybenzoate. 4-Hydroxybenzoate <=> Phenol + CO2 (R01238, EC 4.1.1.61). Catalysed by vanillate/4-hydroxybenzoate decarboxylase subunit C: N559_1137; flavin prenyltransferase: N559_1136, N559_1550; vanillate/4-hydroxybenzoate decarboxylase subunit D: N559_1138.
- 4-Hydroxyphenylacetate => 3,4-Dihydroxyphenylacetate. 4-Hydroxyphenylacetate + Oxygen + NADH + H+ <=> 3,4-Dihydroxyphenylacetate + NAD+ + H2O (R02698, EC 1.14.14.9). Catalysed by 4-hydroxyphenylacetate 3-monooxygenase: N559_4516; flavin reductase (NADH): N559_4517.
- 3-(3-Hydroxyphenyl)propanoic acid => 3-(2,3-Dihydroxyphenyl)propanoate. 3-(3-Hydroxyphenyl)propanoic acid + Oxygen + NADH + H+ <=> 3-(2,3-Dihydroxyphenyl)propanoate + H2O + NAD+ (R06786, EC 1.14.13.127). Catalysed by 3-(3-hydroxy-phenyl)propionate hydroxylase: N559_2167.
- 3-(2,3-Dihydroxyphenyl)propanoate => 2-Hydroxy-6-oxonona-2,4-diene-1,9-dioate. 3-(2,3-Dihydroxyphenyl)propanoate + Oxygen <=> 2-Hydroxy-6-oxonona-2,4-diene-1,9-dioate (R04376, EC 1.13.11.16). Catalysed by 2,3-dihydroxyphenylpropionate 1,2-dioxygenase: N559_2168.
- Phenylpropanoate => cis-3-(Carboxy-ethyl)-3,5-cyclo-hexadiene-1,2-diol. Phenylpropanoate + Oxygen + NADH + H+ <=> cis-3-(Carboxy-ethyl)-3,5-cyclo-hexadiene-1,2-diol + NAD+ (R06782, EC 1.14.12.19). Catalysed by 3-phenylpropionate/trans-cinnamate dioxygenase ferredoxin reductase component: N559_0870.
- 1-Hydroxymethylnaphthalene => 1-Naphthaldehyde. 1-Hydroxymethylnaphthalene + NAD+ <=> 1-Naphthaldehyde + NADH + H+ (R06917, EC 1.1.1.1). Catalysed by S-(hydroxymethyl)glutathione dehydrogenase / alcohol dehydrogenase: N559_2335; acetaldehyde dehydrogenase / alcohol dehydrogenase: N559_2080; alcohol dehydrogenase, propanol-preferring: N559_2437; alcohol dehydrogenase: N559_5073.
- (2-Naphthyl)methanol => 2-Naphthaldehyde. (2-Naphthyl)methanol + NAD+ <=> 2-Naphthaldehyde + NADH + H+ (R06927, EC 1.1.1.1). Catalysed by S-(hydroxymethyl)glutathione dehydrogenase / alcohol dehydrogenase: N559_2335; acetaldehyde dehydrogenase / alcohol dehydrogenase: N559_2080; alcohol dehydrogenase, propanol-preferring: N559_2437; alcohol dehydrogenase: N559_5073.
- 2-Fluorobenzoate => 6-Fluorocyclohexadiene-cis,cis-1,2-diol-1-carboxylate. 2-Fluorobenzoate + NADH + H+ + Oxygen <=> 6-Fluorocyclohexadiene-cis,cis-1,2-diol-1-carboxylate + NAD+ (R08101, EC 1.14.12.10). Catalysed by benzoate/toluate 1,2-dioxygenase subunit alpha: N559_2418; benzoate/toluate 1,2-dioxygenase subunit beta: N559_2419; benzoate/toluate 1,2-dioxygenase reductase component: N559_2420.
- 3-Fluorobenzoate => 5-Fluorocyclohexadiene-cis,cis-1,2-diol-1-carboxylate. 3-Fluorobenzoate + NADH + H+ + Oxygen <=> 5-Fluorocyclohexadiene-cis,cis-1,2-diol-1-carboxylate + NAD+ (R08109, EC 1.14.12.10). Catalysed by benzoate/toluate 1,2-dioxygenase subunit alpha: N559_2418; benzoate/toluate 1,2-dioxygenase subunit beta: N559_2419; benzoate/toluate 1,2-dioxygenase reductase component: N559_2420.
- 5-Fluorocyclohexadiene-cis,cis-1,2-diol-1-carboxylate => 4-Fluorocatechol. 5-Fluorocyclohexadiene-cis,cis-1,2-diol-1-carboxylate + NAD+ <=> 4-Fluorocatechol + NADH + CO2 + H+ (R08112, EC 1.3.1.25). Catalysed by dihydroxycyclohexadiene carboxylate dehydrogenase: N559_2421.
- 4-Fluorobenzoate => 4-Fluorocyclohexadiene-cis,cis-1,2-diol-1-carboxylate. 4-Fluorobenzoate + NADH + H+ + Oxygen <=> 4-Fluorocyclohexadiene-cis,cis-1,2-diol-1-carboxylate + NAD+ (R08110, EC 1.14.12.10). Catalysed by benzoate/toluate 1,2-dioxygenase subunit alpha: N559_2418; benzoate/toluate 1,2-dioxygenase subunit beta: N559_2419; benzoate/toluate 1,2-dioxygenase reductase component: N559_2420.
- 4-Fluorocyclohexadiene-cis,cis-1,2-diol-1-carboxylate => 4-Fluorocatechol. 4-Fluorocyclohexadiene-cis,cis-1,2-diol-1-carboxylate + NAD+ <=> 4-Fluorocatechol + NADH + CO2 + H+ (R08113, EC 1.3.1.25). Catalysed by dihydroxycyclohexadiene carboxylate dehydrogenase: N559_2421.

Modules complete in this genome
- Homoprotocatechuate degradation, homoprotocatechuate => 2-oxohept-3-enedioate (M00533)
- Benzoate degradation, benzoate => catechol / methylbenzoate => methylcatechol (M00551)
- Catechol ortho-cleavage, catechol => 3-oxoadipate (M00568)
